Tryptophan metabolism in Bacillus cereus Rock3 44
Subsystem of AGORA2 Bacillus cereus Rock3 44, a genome-scale metabolic model of Bacillus cereus Rock3 44, version 2.01. It holds 15 reactions and 19 genes.

reaction | equation | compartment | EC | gene rule | PMID
ACACT1r: Acetyl Coenzyme A C-Acetyltransferase | 2 Acetyl-CoA <=> Acetoacetyl-CoA + Coenzyme A | cytosol | 2.3.1.9 | BCERE0022_RS21610 or (BCERE0022_RS18870 or BCERE0022_RS13730 or BCERE0022_RS20215 or BCERE0022_RS15805) or (BCERE0022_RS15805 or BCERE0022_RS20215 or BCERE0022_RS13730 or BCERE0022_RS18870) | -
ANS: anthranilate synthase | chorismate + L-glutamine => anthranilate + L-glutamate + proton + Pyruvate | cytosol | 4.1.3.27 | BCERE0022_RS04955 and BCERE0022_RS04950 | -
ANPRT: anthranilate phosphoribosyltransferase | anthranilate + 5-Phospho-alpha-D-ribose 1-diphosphate => Diphosphate + N-(5-Phospho-D-ribosyl)anthranilate | cytosol | 2.4.2.18 | BCERE0022_RS04945 | -
PRAI: phosphoribosylanthranilate isomerase | N-(5-Phospho-D-ribosyl)anthranilate <=> 1-(2-Carboxyphenylamino)-1-deoxy-D-ribulose 5-phosphate | cytosol | 5.3.1.24 | BCERE0022_RS04935 | -
IGPS: indole-3-glycerol-phosphate synthase | 1-(2-Carboxyphenylamino)-1-deoxy-D-ribulose 5-phosphate + proton => C-(3-Indolyl)-glycerol 3-phosphate + Carbon dioxide + Water | cytosol | 4.1.1.48 | BCERE0022_RS04940 | -
TRPS1: tryptophan synthase (indoleglycerol phosphate) | C-(3-Indolyl)-glycerol 3-phosphate + L-serine => Glyceraldehyde 3-phosphate + Water + L-tryptophan | cytosol | 4.2.1.20 | (BCERE0022_RS04930 or BCERE0022_RS10610) and BCERE0022_RS04925 | -
TRPS3r: (1S,2R)-1-C-(indol-3-yl)glycerol 3-phosphate | C-(3-Indolyl)-glycerol 3-phosphate <=> Glyceraldehyde 3-phosphate + Indole | cytosol | 4.2.1.20 | (BCERE0022_RS04930 or BCERE0022_RS10610) and BCERE0022_RS04925 | -
TRPS2: tryptophan synthase (indole) | Indole + L-serine => Water + L-tryptophan | cytosol | 4.2.1.122, 4.2.1.20 | BCERE0022_RS04925 and (BCERE0022_RS10610 or BCERE0022_RS04930) | -
L_TRPCOO: Tryptophan 2-monooxygenase | O2 + L-tryptophan => Carbon dioxide + Water + Indole-3-acetamide | cytosol | 1.13.12.3 | BCERE0022_RS07705 or BCERE0022_RS07960 | -
TRPO2: L-Tryptophan:Oxygen 2, 3-Oxidoreductase (Decyclizing) | O2 + L-tryptophan => N-formyl-L-kynurenine | cytosol | 1.13.11.11, 1.13.11.52 | BCERE0022_RS10730 | -
FKYNH: N-Formyl-L-Kynurenine Amidohydrolase | N-formyl-L-kynurenine + Water => L-kynurenine + Formate + proton | cytosol | 3.5.1.9 | BCERE0022_RS10735 | -
ANS2: anthranilate synthase 2 | chorismate + Ammonium => anthranilate + Water + proton + Pyruvate | cytosol | 4.1.3.27 | BCERE0022_RS04955 and BCERE0022_RS04950 | -
HKYNH: 3-Hydroxy-L-Kynurenine Hydrolase | Water + 3-hydroxy-L-kynurenine => 3-hydroxyanthranilate + L-alanine | cytosol | 3.7.1.3 | BCERE0022_RS10740 | -
3HAO: 3-Hydroxyanthranilate 3, 4-Dioxygenase | 3-hydroxyanthranilate + O2 => cis,cis-2-amino-3-(3-oxoprop-1-enyl)but-2-enedioate + proton | cytosol | 1.13.11.6 | BCERE0022_RS08645 | -
QUILSYN: Quinolinate Synthase (Eukaryotic) | cis,cis-2-amino-3-(3-oxoprop-1-enyl)but-2-enedioate => Water + proton + quinolinate(2-) | cytosol | - | BCERE0022_RS08645 | -